177416.18 (emmamglass/Bacterial_Pathogens_GENRE_Database): Amino sugar and nucleotide sugar metabolism
Organism: Francisella tularensis subsp. tularensis SCHU S4
17 reactions and 24 genes.
The model file names no subsystems; reactions are grouped by the subsystem or pathway that their identifiers have in BiGG, VMH, KEGG or MetaCyc, so a group may be only a fragment of its pathway.
The model names genes by KEGG entries, such as roc:HF520_08005. These are probably homologs, not this organism's own genes.

- UDP-MurNAc + NADP ⇌ UDP-N-acetylglucosamine enolpyruvate + NADPH + H+ in the cytosol. UDP-N-acetylmuramate:NADP+ oxidoreductase (EC 1.1.1.158, 1.3.1.98), encoded by ftu:FTT_1304c.
- UDP-MurNAc + NAD ⇌ NADH + H+ + UDP-N-acetylglucosamine enolpyruvate in the cytosol. UDP-N-acetylmuramate:NADP+ oxidoreductase (EC 1.1.1.158, 1.3.1.98), encoded by ftu:FTT_1304c.
- H2O ⇌ N-Acetyl-D-glucosaminide in the cytosol. [1,4-(N-Acetyl-beta-D-glucosaminyl)]n glycanohydrolase (EC 3.2.1.14), encoded by ftu:FTT_1768c or roc:HF520_08005 or frc:KX01_865 or fpz:LA55_641 or frf:LO80_08980 or jde:Jden_1381 or ftu:FTT_0715 or fad:CDH04_06110.
- H2O → N-Acetyl-beta-D-glucosamine in the cytosol. [1,4-(N-Acetyl-beta-D-glucosaminyl)]n glycanohydrolase (EC 3.2.1.14), encoded by ftu:FTT_1768c or roc:HF520_08005 or frc:KX01_865 or fpz:LA55_641 or frf:LO80_08980 or jde:Jden_1381 or ftu:FTT_0715 or fad:CDH04_06110.
- Chitobiose + H2O ⇌ 2 N-Acetyl-beta-D-glucosamine in the cytosol. chitobiose N-acetylglucosaminohydrolase (EC 3.2.1.52), encoded by ark:D6B99_12610 or frt:F7308_1204 or ftq:RO31_1840 or ftu:FTT_0928c.
- UDP-L-Ara4FN + H+ + Undecaprenylphosphate ⇌ Undecaprenyl phosphate alpha-L-Ara4FN + UDP in the cytosol. Udp-4-Deoxy-4-Formamido-L-Arabinose:Undecaprenyl-Phosphate 4-Deoxy-4-Formamido-L-Arabinosyltransferase (EC 2.4.2.-, 2.7.8.30), encoded by splb:SFPGR_28630 or dbr:Deba_2097.
- CDP-4-dehydro-3,6-dideoxy-D-glucose + H2O + NAD ⇌ CDP-4-dehydro-6-deoxy-D-glucose + NADH + H+ in the cytosol. CDP-4-dehydro-3,6-dideoxy-D-glucose:NAD+ 3-oxydoreductase (EC 1.17.1.1), encoded by atx:GCD22_00340.
- H2O + NADP + CDP-4-dehydro-3,6-dideoxy-D-glucose ⇌ NADPH + H+ + CDP-4-dehydro-6-deoxy-D-glucose in the cytosol. CDP-4-dehydro-3,6-dideoxy-D-glucose:NADP+ 3-oxydoreductase (EC 1.17.1.1), encoded by atx:GCD22_00340.
- 2-acetamido-3-O-[(1R)-1-carboxylatoethyl]-2-deoxy-6-O-phosphonato-beta-D-glucopyranose + H2O ⇌ D-Lactate + N-Acetyl-D-glucosamine 6-phosphate in the cytosol. N-Acetylmuramate 6-Phosphate Hydro-Lyase (N-Acetyl-D-Glucosamine 6-Phosphate Forming) (EC 4.2.1.126), encoded by ftu:FTT_1494c.
- N-Acetyl-D-glucosamine 6-phosphate + H2O ⇌ Acetate + D-Glucosamine phosphate in the cytosol. N-Acetyl-D-glucosamine-6-phosphate amidohydrolase (EC 3.5.1.25), encoded by ftu:FTT_1168c.
- D-Glucosamine phosphate ⇌ D-Glucosamine1-phosphate in the cytosol. Phosphoglucosamine Mutase (EC 5.4.2.10), encoded by ftu:FTT_0079.
- D-Glucosamine1-phosphate + Acetyl-CoA → CoA + H+ + N-Acetyl-D-glucosamine1-phosphate in the cytosol. Glucosamine-1-Phosphate N-Acetyltransferase (EC 2.3.1.157), encoded by ftu:FTT_0387.
- N-Acetyl-D-glucosamine1-phosphate + UTP ⇌ PPi + UDP-N-acetylglucosamine in the cytosol. Udp-N-Acetylglucosamine Diphosphorylase (EC 2.7.7.23), encoded by ftu:FTT_0387.
- UDP-N-acetylglucosamine + Phosphoenolpyruvate → UDP-N-acetylglucosamine enolpyruvate + Phosphate in the cytosol. Phosphoenolpyruvate:Udp-N-Acetyl-D-Glucosamine 1-Carboxyvinyl-Transferase (EC 2.5.1.7), encoded by ftr:NE061598_09685.
- UDP-N-acetylglucosamine → UDP-2-acetamido-2,6-dideoxy-beta-L-arabino-4-hexulose + H2O in the cytosol. Udp-N-Acetylglucosamine Hydro-Lyase (Inverting; Udp-2-Acetamido-2,6-Dideoxy-Beta-L-Arabino-Hexos-4-Ulose-Forming) (EC 4.2.1.115), encoded by gah:GAH_01467.
- UDP-N-acetylglucosamine ⇌ UDP-N-acetyl-D-galactosamine in the cytosol. UDP-N-acetyl-D-glucosamine 4-epimerase (EC 5.1.3.2, 5.1.3.7), encoded by ftu:FTT_1459c.
- UDP-N-acetyl-D-galactosamine + H2O + 2 NAD ⇌ UDP-N-acetyl-D-galactosaminuronic acid + 2 NADH + 3 H+ in the cytosol. rxn04703 (EC 1.1.1.-), encoded by ftu:FTT_1460c.

Genes: ftu:FTT_1304c, ftu:FTT_1768c, roc:HF520_08005, frc:KX01_865, fpz:LA55_641, frf:LO80_08980, jde:Jden_1381, ftu:FTT_0715, fad:CDH04_06110, ftr:NE061598_09685, ark:D6B99_12610, frt:F7308_1204, ftq:RO31_1840, ftu:FTT_0928c, ftu:FTT_1168c, ftu:FTT_0387, splb:SFPGR_28630, dbr:Deba_2097, ftu:FTT_1460c, atx:GCD22_00340, gah:GAH_01467, ftu:FTT_1459c, ftu:FTT_1494c, ftu:FTT_0079